AGORA 1.03 Aggregatibacter aphrophilus NJ8700: Valine, leucine, and isoleucine metabolism
Organism: Aggregatibacter aphrophilus NJ8700
25 reactions and 21 genes.

1. dihydroxy-acid dehydratase (2,3-dihydroxy-3-methylbutanoate) (DHAD1), EC 4.2.1.9
   (R)-2,3-Dihydroxy-3-methylbutanoate -> 3-methyl-2-oxobutanoate + H2O  (cytosol)
   Genes: 634176.4.peg.1626

2. 3-methyl-2-oxobutanoate synthase (3MOBS)
   3-Carboxy-3-hydroxy-4-methylpentanoate + CoA + H+ <-> 3-methyl-2-oxobutanoate + Acetyl-CoA + H2O  (cytosol)
   Genes: 634176.4.peg.1462

3. 2-oxoisovalerate dehydrogenase (acylating; 3-methyl-2-oxobutanoate) (OIVD2), EC 1.2.1.25
   3-methyl-2-oxobutanoate + CoA + NAD+ -> CO2 + isobutyryl-CoA(4-) + NADH  (cytosol)

4. Valine Transaminase (VALTA), EC 2.6.1.42, 2.6.1.6
   2-Oxoglutarate + L-valine <-> 3-methyl-2-oxobutanoate + L-glutamate(1-)  (cytosol)
   Genes: 634176.4.peg.1039

5. Isoleucine Transaminase (ILETA), EC 2.6.1.42
   2-Oxoglutarate + L-isoleucine <-> 3-methyl-2-oxopentanoate + L-glutamate(1-)  (cytosol)
   Genes: 634176.4.peg.1039

6. 2-oxoisovalerate dehydrogenase (acylating; 3-methyl-2-oxopentanoate) (OIVD3), EC 1.2.1, 1.2.1.25
   3-methyl-2-oxopentanoate + CoA + NAD+ -> 2-methylbutanoyl-CoA(4-) + CO2 + NADH  (cytosol)
   Genes: unknown gene

7. Leucine Transaminase (LEUTA), EC 2.6.1.42, 2.6.1.6, 2.6.1.67
   2-Oxoglutarate + L-leucine <-> 4-methyl-2-oxopentanoate + L-glutamate(1-)  (cytosol)
   Genes: 634176.4.peg.1039

8. 2-oxoisovalerate dehydrogenase (acylating; 4-methyl-2-oxopentaoate) (OIVD1r), EC 1.2.1, 1.2.1.25
   4-methyl-2-oxopentanoate + CoA + NAD+ <-> CO2 + Isovaleryl-CoA + NADH  (cytosol)
   Genes: unknown gene

9. 3-isopropylmalate dehydrogenase (EC 1.1.1.85) (IPMDr)
   3-Carboxy-2-hydroxy-4-methylpentanoate + NAD+ <-> 3-Carboxy-4-methyl-2-oxopentanoate + H+ + NADH  (cytosol)
   Genes: 634176.4.peg.1463

10. 2-Oxo-4-methyl-3-carboxypentanoate decarboxylation (OMCDC), EC 1.1.1.85
   3-Carboxy-4-methyl-2-oxopentanoate + H+ -> 4-methyl-2-oxopentanoate + CO2  (cytosol)
   Genes: g.2675.peg.329

11. 3-isopropylmalate dehydratase (IPPMIa), EC 4.2.1.33
   3-Carboxy-2-hydroxy-4-methylpentanoate <-> 2-Isopropylmaleate + H2O  (cytosol)
   Genes: 634176.4.peg.1464 or 634176.4.peg.1465

12. 2-isopropylmalate hydratase (IPPMIb), EC 4.2.1.33
   2-Isopropylmaleate + H2O <-> 3-Carboxy-3-hydroxy-4-methylpentanoate  (cytosol)
   Genes: g.2675.peg.287 or g.2675.peg.414 or (g.2675.peg.414 and g.2675.peg.287)

13. ketol-acid reductoisomerase (2,3-dihydroxy-3-methylbutanoate) (KARA1), EC 1.1.1.383, 1.1.1.86
   (R)-2,3-Dihydroxy-3-methylbutanoate + NADP+ <-> (S)-2-Acetolactate + H+ + NADPH  (cytosol)
   Genes: 634176.4.peg.2148

14. 2-Acetolactate pyruvate-lyase (carboxylating) (ACLS_b), EC 2.2.1.6
   (S)-2-Acetolactate + Thiamine diphosphate <-> Hydroxy ethyl Thiamin diphosphate + pyruvate  (cytosol)
   Genes: 634176.4.peg.1623 or 634176.4.peg.1624 or 634176.4.peg.835 or 634176.4.peg.836 or 634176.4.peg.837 or 634176.4.peg.838 or 634176.4.peg.839 or 634176.4.peg.840

15. (S)-2-Aceto-2-hydroxybutanoate pyruvate-lyase (carboxylating) (ACHBPL)
   2-Oxobutanoate + Hydroxy ethyl Thiamin diphosphate <-> (S)-2-Aceto-2-hydroxybutanoate + Thiamine diphosphate  (cytosol)
   Genes: 634176.4.peg.1623 or 634176.4.peg.1624 or 634176.4.peg.835 or 634176.4.peg.836 or 634176.4.peg.837 or 634176.4.peg.838 or 634176.4.peg.839 or 634176.4.peg.840

16. (S)-2-Aceto-2-hydroxybutanoate isomerase (2AHBUTI)
   (S)-2-Aceto-2-hydroxybutanoate <-> (R)-3-Hydroxy-3-methyl-2-oxopentanoate  (cytosol)
   Genes: g.2675.peg.1990 or g.2675.peg.1990

17. (R)-2,3-Dihydroxy-3-methylpentanoate:NADP+ oxidoreductase (23DHMPO)
   (R)-2,3-Dihydroxy-3-methylpentanoate + NADP+ <-> (R)-3-Hydroxy-3-methyl-2-oxopentanoate + H+ + NADPH  (cytosol)
   Genes: g.2675.peg.1990 or g.2675.peg.1990

18. ketol-acid reductoisomerase (2-Acetolactate) (KARA2), EC 1.1.1.86
   (S)-2-Aceto-2-hydroxybutanoate + H+ + NADPH <-> (R)-2,3-Dihydroxy-3-methylpentanoate + NADP+  (cytosol)
   Genes: 634176.4.peg.2148

19. Dihydroxy-acid dehydratase (2,3-dihydroxy-3-methylpentanoate) (DHAD2), EC 4.2.1.9
   (R)-2,3-Dihydroxy-3-methylpentanoate -> 3-methyl-2-oxopentanoate + H2O  (cytosol)
   Genes: 634176.4.peg.1626

20. pyruvatethiamin diphosphate acetaldehydetransferase (ACLS_a)
   H+ + pyruvate + Thiamine diphosphate -> CO2 + Hydroxy ethyl Thiamin diphosphate  (cytosol)
   Genes: 634176.4.peg.1623 or 634176.4.peg.1624 or 634176.4.peg.835 or 634176.4.peg.836 or 634176.4.peg.837 or 634176.4.peg.838 or 634176.4.peg.839 or 634176.4.peg.840

21. Lipoamide synthase (LPAMS)
   S-Acetyldihydrolipoamide + Thiamine diphosphate -> Hydroxy ethyl Thiamin diphosphate + lipoamide  (cytosol)
   Genes: g.2675.peg.1779

22. (S)-2-Acetolactate isomerase (ALACI)
   (S)-2-Acetolactate <-> 2-Oxo-3-hydroxyisovalerate  (cytosol)
   Genes: g.2675.peg.1990

23. ketol-acid reductoisomerase (2,3-dihydroxy-3-methylbutanoate) (KARA3)
   (R)-2,3-Dihydroxy-3-methylbutanoate + NADP+ <-> 2-Oxo-3-hydroxyisovalerate + H+ + NADPH  (cytosol)
   Genes: 634176.4.peg.2148

24. methylmalonate-semialdehyde dehydrogenase (MMSAD1), EC 1.2.1.27
   2-methyl-3-oxopropanoate + CoA + NAD+ -> CO2 + NADH + Propanoyl-CoA  (cytosol)
   Genes: g.2675.peg.549

25. methylmalonate-semialdehyde dehydrogenase (malonic semialdehyde) (MMSAD3), EC 1.2.1, 1.2.1.18, 1.2.1.27
   CoA + 3-oxopropanoate + NAD+ -> Acetyl-CoA + CO2 + NADH  (cytosol)
   Genes: g.2675.peg.549

Genes: g.2675.peg.1990, 634176.4.peg.1462, 634176.4.peg.1623, 634176.4.peg.1624, 634176.4.peg.835, 634176.4.peg.836, 634176.4.peg.837, 634176.4.peg.838, 634176.4.peg.839, 634176.4.peg.840, 634176.4.peg.1626, 634176.4.peg.1039, 634176.4.peg.1463, 634176.4.peg.1464, 634176.4.peg.1465, g.2675.peg.287, g.2675.peg.414, 634176.4.peg.2148, g.2675.peg.1779, g.2675.peg.549, g.2675.peg.329